Cardiolipin Biosynthesis CL(18:0/18:0/16:1(9Z)/18:0) (SMP0078210, PW079226)

Organism: Bos taurus
Category: Metabolite Pathway / Metabolic
Propagated by homology from SMP0028012

Summary
Cardiolipin (CL) is an important component of the inner mitochondrial membrane where it constitutes about 20% of the total lipid composition. It is essential for the optimal function of numerous enzymes that are involved in mitochondrial energy metabolism. (Wikipedia) Cardiolipin biosynthesis occurs mainly in the mitochondria, but there also exists an alternative synthesis route for CDP-diacylglycerol that takes place in the endoplasmic reticulum. This second route may supplement this pathway. All membrane-localized enzymes are coloured dark green in the image. First, dihydroxyacetone phosphate (or glycerone phosphate) from glycolysis is used by the cytosolic enzyme glycerol-3-phosphate dehydrogenase [NAD(+)] to synthesize sn-glycerol 3-phosphate. Second, the mitochondrial outer membrane enzyme glycerol-3-phosphate acyltransferase esterifies an acyl-group to the sn-1 position of sn-glycerol 3-phosphate to form 1-acyl-sn-glycerol 3-phosphate (lysophosphatidic acid or LPA). Third, the enzyme 1-acyl-sn-glycerol-3-phosphate acyltransferase converts LPA into phosphatidic acid (PA or 1,2-diacyl-sn-glycerol 3-phosphate) by esterifying an acyl-group to the sn-2 position of the glycerol backbone. PA is then transferred to the inner mitochondrial membrane to continue cardiolipin synthesis. Fourth, magnesium-dependent phosphatidate cytidylyltransferase catalyzes the conversion of PA into CDP-diacylglycerol. Fifth, CDP-diacylglycerol--glycerol-3-phosphate 3-phosphatidyltransferase synthesizes phosphatidylglycerophosphate (PGP). Sixth, phosphatidylglycerophosphatase and protein-tyrosine phosphatase dephosphorylates PGP to form phosphatidylglycerol (PG). Last, cardiolipin synthase catalyzes the synthesis of cardiolipin by transferring a phosphatidyl group from a second CDP-diacylglycerol to PG. It requires a divalent metal cation cofactor.

Reactions
1. NADH + Dihydroxyacetone phosphate + Hydrogen Ion => NAD + Glycerol 3-phosphate; catalysed by Glycerol-3-phosphate dehydrogenase [NAD(+)], cytoplasmic (GPD1)
2. Stearoyl-CoA + Glycerol 3-phosphate => Coenzyme A + LPA(18:0/0:0); catalysed by Dihydroxyacetone phosphate acyltransferase (GNPAT)
3. Stearoyl-CoA + LPA(18:0/0:0) => Coenzyme A + PA(18:0/18:0); catalysed by 1-acyl-sn-glycerol-3-phosphate acyltransferase delta (AGPAT4)
4. Transport: PA(18:0/18:0) [Mitochondrial Outer Membrane] => PA(18:0/18:0) [Mitochondrial Inner Membrane]
5. Cytidine triphosphate + PA(18:0/18:0) => Pyrophosphate + CDP-DG(18:0/18:0); catalysed by Phosphatidate cytidylyltransferase 2 (CDS2); EC 2.7.7.41
6. CDP-DG(18:0/18:0) + Glycerol 3-phosphate => Cytidine monophosphate + PGP(18:0/18:0); catalysed by CDP-diacylglycerol--glycerol-3-phosphate 3-phosphatidyltransferase, mitochondrial (PGS1); EC 2.7.8.5
7. Water + PGP(18:0/18:0) => PG(18:0/18:0) + Phosphate; catalysed by Protein tyrosine phosphatase, mitochondrial 1 (PTPMT1)
8. PG(18:0/18:0) + CDP-DG(16:1(9Z)/18:0) => Cytidine monophosphate + CL(18:0/18:0/16:1(9Z)/18:0); catalysed by CRLS1 protein (CRLS1)

Linked pathways
Glycolysis via Dihydroxyacetone phosphate

Proteins
Glycerol-3-phosphate dehydrogenase [NAD(+)], cytoplasmic (GPD1, Q5EA88); Phosphatidate cytidylyltransferase 2 (CDS2, A0JNC1); Dihydroxyacetone phosphate acyltransferase (GNPAT, A4IF87); CDP-diacylglycerol--glycerol-3-phosphate 3-phosphatidyltransferase, mitochondrial (PGS1, Q2KJ28); CRLS1 protein (CRLS1, A5PJS7); Protein tyrosine phosphatase, mitochondrial 1 (PTPMT1, Q2NKZ7); 1-acyl-sn-glycerol-3-phosphate acyltransferase delta (AGPAT4, Q5E9R2)

Metabolites
CDP-DG(16:1(9Z)/18:0); CDP-DG(18:0/18:0); CL(18:0/18:0/16:1(9Z)/18:0); Coenzyme A; Cytidine monophosphate; Cytidine triphosphate; Dihydroxyacetone phosphate; Glycerol 3-phosphate; Hydrogen Ion; LPA(18:0/0:0); NAD; NADH; PA(18:0/18:0); PG(18:0/18:0); PGP(18:0/18:0); Phosphate; Pyrophosphate; Stearoyl-CoA; Water

References
PMID 22409430, PMID 16305752, PMID 19393038